Xenobiotics metabolism in Homo sapiens
Subsystem of blankName (saracardoso/Metabolic_Models), a genome-scale metabolic model of Homo sapiens. It holds 122 reactions and 98 genes.

1. MAR06992, EC 1.14.14.1
   benzo[a]pyrene + H+ + NADPH + O2 → benzo[a]pyrene-9,10-oxide + H2O + NADP+  (cytosol)
   Genes: CYP3A43 or CYP3A5 or CYP2C18 or CYP1B1 or CYP2C9 or CYP2C8 or CYP1A1 or CYP3A4 or CYP3A7 or CYP2C19 or CYP3A7-CYP3A51P

2. MAR06997
   benzo[a]pyrene-9,10-oxide → 9-hydroxybenzo[a]pyrene  (cytosol)

3. MAR07000, EC 1.14.14.1
   9-hydroxybenzo[a]pyrene + H+ + NADPH + O2 → 9-hydroxybenzo[a]pyrene-4,5-oxide + H2O + NADP+  (cytosol)
   Genes: CYP3A43 or CYP3A5 or CYP2C18 or CYP1B1 or CYP2C9 or CYP2C8 or CYP1A1 or CYP3A4 or CYP3A7 or CYP2C19 or CYP3A7-CYP3A51P

4. MAR06993, EC 1.14.14.1
   benzo[a]pyrene + H+ + NADPH + O2 → benzo[a]pyrene-7,8-oxide + H2O + NADP+  (cytosol)
   Genes: CYP3A43 or CYP3A5 or CYP2C18 or CYP1B1 or CYP2C9 or CYP2C8 or CYP1A1 or CYP3A4 or CYP3A7 or CYP2C19 or CYP3A7-CYP3A51P

5. MAR06996, EC 3.3.2.9
   benzo[a]pyrene-7,8-oxide + H2O ⇌ benzo[a]pyrene-7,8-diol  (cytosol)
   Genes: EPHX1

6. MAR06998, EC 2.5.1.18
   benzo[a]pyrene-7,8-diol + GSH + H+ → 7,8-dihydro-7-hydroxy-8-S-glutathionyl-benzo[a]pyrene + H2O  (cytosol)
   Genes: MGST1 or GSTO2 or GSTP1 or MGST2 or GSTT2 or GSTM1 or GSTM5 or GSTM3 or MGST3 or GSTO1 or GSTM4 or GSTA4 or GSTA3 or GSTA5 or GSTK1 or GSTM2 or GSTA1 or GSTA2

7. MAR06999, EC 1.14.14.1
   benzo[a]pyrene-7,8-diol + H+ + NADPH + O2 → benzo[a]pyrene-7,8-dihydrodiol-9,10-oxide + H2O + NADP+  (cytosol)
   Genes: CYP3A43 or CYP3A5 or CYP2C18 or CYP1B1 or CYP2C9 or CYP2C8 or CYP1A1 or CYP3A4 or CYP3A7 or CYP2C19 or CYP3A7-CYP3A51P

8. MAR06994, EC 1.14.14.1
   benzo[a]pyrene + H+ + NADPH + O2 → benzo[a]pyrene-4,5-oxide + H2O + NADP+  (cytosol)
   Genes: CYP3A43 or CYP3A5 or CYP2C18 or CYP1B1 or CYP2C9 or CYP2C8 or CYP1A1 or CYP3A4 or CYP3A7 or CYP2C19 or CYP3A7-CYP3A51P

9. MAR06995, EC 2.5.1.18
   4,5-dihydro-4-hydroxy-5-S-glutathionyl-benzo[a]pyrene ⇌ benzo[a]pyrene-4,5-oxide + GSH + H+  (cytosol)
   Genes: MGST1 or GSTO2 or GSTP1 or MGST2 or GSTT2 or GSTM1 or GSTM5 or GSTM3 or MGST3 or GSTO1 or GSTM4 or GSTA4 or GSTA3 or GSTA5 or GSTK1 or GSTM2 or GSTA1 or GSTA2

10. MAR07003, EC 2.5.1.18
   (1R,2S)-naphthalene 1,2-oxide + GSH → (1R)-hydroxy-(2R)-glutathionyl-1,2-dihydronaphthalene + H+  (cytosol)
   Genes: MGST1 or GSTO2 or GSTP1 or MGST2 or GSTT2 or GSTM1 or GSTM5 or GSTM3 or MGST3 or GSTO1 or GSTM4 or GSTA4 or GSTA3 or GSTA5 or GSTK1 or GSTM2 or GSTA1 or GSTA2

11. MAR07013, EC 2.5.1.18
   (1S,2R)-naphthalene 1,2-oxide + GSH → (1S)-hydroxy-(2S)-glutathionyl-1,2-dihydronaphthalene + H+  (cytosol)
   Genes: MGST1 or GSTO2 or GSTP1 or MGST2 or GSTT2 or GSTM1 or GSTM5 or GSTM3 or MGST3 or GSTO1 or GSTM4 or GSTA4 or GSTA3 or GSTA5 or GSTK1 or GSTM2 or GSTA1 or GSTA2

12. MAR07022, EC 2.5.1.18
   aflatoxin B1-exo-8,9-epoxide + GSH + H+ → aflatoxin B1-exo-8,9-epoxide-GSH  (cytosol)
   Genes: MGST1 or GSTO2 or GSTP1 or MGST2 or GSTT2 or GSTM1 or GSTM5 or GSTM3 or MGST3 or GSTO1 or GSTM4 or GSTA4 or GSTA3 or GSTA5 or GSTK1 or GSTM2 or GSTA1 or GSTA2

13. MAR07029, EC 2.5.1.18
   GSH + trichloroethene → hydrochloride + S-(1,2-dichlorovinyl)glutathione  (cytosol)
   Genes: MGST1 or GSTO2 or GSTP1 or MGST2 or GSTT2 or GSTM1 or GSTM5 or GSTM3 or MGST3 or GSTO1 or GSTM4 or GSTA4 or GSTA3 or GSTA5 or GSTK1 or GSTM2 or GSTA1 or GSTA2

14. MAR07041, EC 2.5.1.18
   bromobenzene-3,4-oxide + GSH + H+ → 3,4-dihydro-3-hydroxy-4-S-glutathionyl bromobenzene  (cytosol)
   Genes: MGST1 or GSTO2 or GSTP1 or MGST2 or GSTT2 or GSTM1 or GSTM5 or GSTM3 or MGST3 or GSTO1 or GSTM4 or GSTA4 or GSTA3 or GSTA5 or GSTK1 or GSTM2 or GSTA1 or GSTA2

15. MAR07050, EC 2.5.1.18
   bromobenzene-2,3-oxide + GSH + H+ → 2,3-dihydro-2-S-glutathionyl-3-hydroxy bromobenzene  (cytosol)
   Genes: MGST1 or GSTO2 or GSTP1 or MGST2 or GSTT2 or GSTM1 or GSTM5 or GSTM3 or MGST3 or GSTO1 or GSTM4 or GSTA4 or GSTA3 or GSTA5 or GSTK1 or GSTM2 or GSTA1 or GSTA2

16. MAR07079, EC 2.5.1.18
   1-nitronaphthalene-5,6-oxide + GSH + H+ → 1-nitro-5-hydroxy-6-glutathionyl-5,6-dihydronaphthalene  (cytosol)
   Genes: MGST1 or GSTO2 or GSTP1 or MGST2 or GSTT2 or GSTM1 or GSTM5 or GSTM3 or MGST3 or GSTO1 or GSTM4 or GSTA4 or GSTA3 or GSTA5 or GSTK1 or GSTM2 or GSTA1 or GSTA2

17. MAR07080, EC 2.5.1.18
   1-nitronaphthalene-5,6-oxide + GSH + H+ → 1-nitro-5-glutathionyl-6-hydroxy-5,6-dihydronaphthalene  (cytosol)
   Genes: MGST1 or GSTO2 or GSTP1 or MGST2 or GSTT2 or GSTM1 or GSTM5 or GSTM3 or MGST3 or GSTO1 or GSTM4 or GSTA4 or GSTA3 or GSTA5 or GSTK1 or GSTM2 or GSTA1 or GSTA2

18. MAR07083, EC 2.5.1.18
   1-nitronaphthalene-7,8-oxide + GSH + H+ → 1-nitro-7-hydroxy-8-glutathionyl-7,8-dihydronaphthalene  (cytosol)
   Genes: MGST1 or GSTO2 or GSTP1 or MGST2 or GSTT2 or GSTM1 or GSTM5 or GSTM3 or MGST3 or GSTO1 or GSTM4 or GSTA4 or GSTA3 or GSTA5 or GSTK1 or GSTM2 or GSTA1 or GSTA2

19. MAR07084, EC 2.5.1.18
   1-nitronaphthalene-7,8-oxide + GSH + H+ → 1-nitro-7-glutathionyl-8-hydroxy-7,8-dihydronaphthalene  (cytosol)
   Genes: MGST1 or GSTO2 or GSTP1 or MGST2 or GSTT2 or GSTM1 or GSTM5 or GSTM3 or MGST3 or GSTO1 or GSTM4 or GSTA4 or GSTA3 or GSTA5 or GSTK1 or GSTM2 or GSTA1 or GSTA2

20. MAR07089, EC 2.5.1.18
   2,2-dichloroacetaldehyde + GSH + H+ → S-(2,2-dichloro-1-hydroxy)ethyl glutathione  (cytosol)
   Genes: MGST1 or GSTO2 or GSTP1 or MGST2 or GSTT2 or GSTM1 or GSTM5 or GSTM3 or MGST3 or GSTO1 or GSTM4 or GSTA4 or GSTA3 or GSTA5 or GSTK1 or GSTM2 or GSTA1 or GSTA2

21. MAR07100, EC 2.5.1.18
   2-bromoacetaldehyde + GSH → 2 H+ + hydrobromic acid + S-(formylmethyl)glutathione  (cytosol)
   Genes: MGST1 or GSTO2 or GSTP1 or MGST2 or GSTT2 or GSTM1 or GSTM5 or GSTM3 or MGST3 or GSTO1 or GSTM4 or GSTA4 or GSTA3 or GSTA5 or GSTK1 or GSTM2 or GSTA1 or GSTA2 Closed in the default model.

22. MAR07106
   3 H+ + S-(formylmethyl)glutathione → S-(2-hydroxyethyl)glutathione  (cytosol) Closed in the default model.

23. MAR07103
   1,2-dibromoethane + GSH → glutathione episulfonium ion + 2 H+ + 2 hydrobromic acid  (cytosol)
   Genes: MGST1 or GSTO2 or GSTP1 or MGST2 or GSTT2 or GSTT2B or GSTM1 or GSTM5 or GSTM3 or MGST3 or GSTO1 or GSTM4 or GSTA4 or GSTA3 or GSTA5 or GSTK1 or GSTM2 or GSTA1 or GSTA2

24. MAR07104
   glutathione episulfonium ion + H2O → S-(2-hydroxyethyl)glutathione  (cytosol)

25. MAR07001, EC 1.14.14.1
   H+ + NADPH + naphthalene + O2 → (1R,2S)-naphthalene 1,2-oxide + H2O + NADP+  (cytosol)
   Genes: CYP3A43 or CYP3A5 or CYP2C18 or CYP1B1 or CYP2C9 or CYP2C8 or CYP1A1 or CYP3A4 or CYP3A7 or CYP2C19 or CYP3A7-CYP3A51P Closed in the default model.

26. MAR07004, EC 3.3.2.9
   (1R,2S)-naphthalene 1,2-oxide + H2O → 1,2-dihydronaphthalene-1,2-diol  (cytosol)
   Genes: EPHX1

27. MAR07005, EC 1.3.1.20
   1,2-dihydronaphthalene-1,2-diol + NADP+ → H+ + NADPH + naphthalene-1,2-diol  (cytosol)
   Genes: DHDH or AKR1C2 or AKR1C1 or AKR1C3 or AKR1C4

28. MAR07006
   naphthalene-1,2-diol → 1,2-naphthoquinone + 2 H+  (cytosol)

29. MAR07007
   1,2-dihydronaphthalene-1,2-diol + H+ + NADPH + O2 → 1,2-dihydroxy-3,4-epoxy-1,2,3,4-tetrahydronaphthalene + H2O + NADP+  (cytosol)

30. MAR07008
   (1R,2S)-naphthalene 1,2-oxide → 1-naphthol  (cytosol)

31. MAR07009
   1-naphthol + H+ + NADPH + O2 → 1,4-dihydroxynaphthalene + H2O + NADP+  (cytosol)

32. MAR07010
   1,4-dihydroxynaphthalene → 1,4-naphthoquinone + 2 H+  (cytosol)

33. MAR07011
   (1R,2S)-naphthalene 1,2-oxide → 2-naphthol  (cytosol) Closed in the default model.

34. MAR07012
   2-naphthol + H+ + NADPH + O2 → H2O + NADP+ + naphthalene-1,2-diol  (cytosol) Closed in the default model.

35. MAR07002, EC 1.14.14.1
   H+ + NADPH + naphthalene + O2 → (1S,2R)-naphthalene 1,2-oxide + H2O + NADP+  (cytosol)
   Genes: CYP3A43 or CYP3A5 or CYP2C18 or CYP1B1 or CYP2C9 or CYP2C8 or CYP1A1 or CYP3A4 or CYP3A7 or CYP2C19 or CYP3A7-CYP3A51P

36. MAR07014, EC 3.3.2.9
   (1S,2R)-naphthalene 1,2-oxide + H2O → 1,2-dihydronaphthalene-1,2-diol  (cytosol)
   Genes: EPHX1 Closed in the default model.

37. MAR07015
   (1S,2R)-naphthalene 1,2-oxide → 1-naphthol  (cytosol) Closed in the default model.

38. MAR07016
   (1S,2R)-naphthalene 1,2-oxide → 2-naphthol  (cytosol) Closed in the default model.

39. MAR07017, EC 1.14.14.1
   aflatoxin B1 + H+ + NADPH + O2 → aflatoxin Q1 + H2O + NADP+  (cytosol)
   Genes: CYP3A43 or CYP3A5 or CYP2C18 or CYP1B1 or CYP2C9 or CYP2C8 or CYP1A1 or CYP3A4 or CYP3A7 or CYP2C19

40. MAR07018, EC 1.14.14.1
   aflatoxin B1 + H+ + NADPH + O2 → aflatoxin M1 + H2O + NADP+  (cytosol)
   Genes: CYP1A2

41. MAR07019, EC 1.14.14.1
   aflatoxin M1 + H+ + NADPH + O2 ⇌ aflatoxin M1-8,9-epoxide + H2O + NADP+  (cytosol)
   Genes: CYP3A43 or CYP3A5 or CYP2C18 or CYP1B1 or CYP2C9 or CYP2C8 or CYP1A1 or CYP3A4 or CYP3A7 or CYP2C19

42. MAR07020, EC 1.14.14.1
   aflatoxin B1 + H+ + NADPH + O2 → aflatoxin B1-endo-8,9-epoxide + H2O + NADP+  (cytosol)
   Genes: CYP1A2

43. MAR07021, EC 1.14.14.1
   aflatoxin B1 + H+ + NADPH + O2 → aflatoxin B1-exo-8,9-epoxide + H2O + NADP+  (cytosol)
   Genes: CYP3A43 or CYP3A5 or CYP2C18 or CYP1B1 or CYP2C9 or CYP2C8 or CYP1A1 or CYP3A4 or CYP3A7 or CYP2C19 or CYP3A7-CYP3A51P Closed in the default model.

44. MAR07023, EC 3.3.2.9
   aflatoxin B1-exo-8,9-epoxide + H2O → aflatoxin B1 diol  (cytosol)
   Genes: EPHX1

45. MAR07024
   aflatoxin B1 diol → aflatoxin B1 dialdehyde + H+  (cytosol)

46. MAR07025, EC 1.1.1.11
   aflatoxin B1 dialdehyde + 2 H+ → 1,2,3,4-tetrahydro-alpha,7-dihydroxy-beta-(hydroxymethyl)-9-methoxy-3,4-dioxocyclopenta[c][1]benzopyran-6-propanal  (cytosol)
   Genes: AKR7A2 or AKR7A3

47. MAR07026, EC 1.1.1.11
   1,2,3,4-tetrahydro-alpha,7-dihydroxy-beta-(hydroxymethyl)-9-methoxy-3,4-dioxocyclopenta[c][1]benzopyran-6-propanal + 3 H+ → 6-[2,3-dihydroxy-1-(hydroxymethyl)propyl]-1,2-dihydro-7-hydroxy-9-methoxy-cyclopenta[c][1]benzopyran-3,4-dione  (cytosol)
   Genes: AKR7A2 or AKR7A3

48. MAR07027, EC 1.1.1.11
   aflatoxin B1 dialdehyde + 2 H+ → alpha-(1,2-dihydroxyethyl)-1,2,3,4-tetrahydro-7-hydroxy-9-methoxy-3,4-dioxocyclopenta[c][1]benzopyran-6-acetaldehyde  (cytosol)
   Genes: AKR7A2 or AKR7A3

49. MAR07028, EC 1.1.1.11
   alpha-(1,2-dihydroxyethyl)-1,2,3,4-tetrahydro-7-hydroxy-9-methoxy-3,4-dioxocyclopenta[c][1]benzopyran-6-acetaldehyde + 3 H+ → 6-[2,3-dihydroxy-1-(hydroxymethyl)propyl]-1,2-dihydro-7-hydroxy-9-methoxy-cyclopenta[c][1]benzopyran-3,4-dione  (cytosol)
   Genes: AKR7A2 or AKR7A3

50. MAR07030, EC 1.14.14.1
   H+ + NADPH + O2 + trichloroethene → H2O + NADP+ + TAG epoxide  (cytosol)
   Genes: CYP3A43 or CYP3A5 or CYP2C18 or CYP1B1 or CYP2C9 or CYP2C8 or CYP1A1 or CYP3A4 or CYP3A7 or CYP2C19 or CYP3A7-CYP3A51P

51. MAR07031
   TAG epoxide → dichloroacetyl chloride  (cytosol)

52. MAR07032
   dichloroacetyl chloride + 2 NADPH + O2 → chloride + dichloroacetate + H2O + 2 NADP+  (cytosol)

53. MAR07033, EC 1.14.14.1
   H+ + NADPH + O2 + trichloroethene → chloral + H2O + NADP+  (cytosol)
   Genes: CYP3A43 or CYP3A5 or CYP2C18 or CYP1B1 or CYP2C9 or CYP2C8 or CYP1A1 or CYP3A4 or CYP3A7 or CYP2C19 or CYP3A7-CYP3A51P

54. MAR07034
   chloral + H2O → chloral hydrate  (cytosol)

55. MAR07035, EC 1.2.1.5
   chloral hydrate + NAD+ → 2 H+ + NADH + trichloroacetate  (cytosol)
   Genes: ALDH3B1 or ALDH3A1 or ALDH3B2 or ALDH1A3 Closed in the default model.

56. MAR07037
   NADPH + trichloroacetate → chloride + dichloroacetate + NADP+  (cytosol) Closed in the default model.

57. MAR07038, EC 1.1.1.1
   chloral hydrate + H+ + NADH → H2O + NAD+ + trichloroethanol  (cytosol)
   Genes: ADHFE1 or ADH6 or ADH1A or ADH7 or ADH1B or ADH5 or ADH4 or ADH1C

58. MAR07036, EC 1.14.14.1
   H+ + 2 NADPH + 2 O2 + trichloroethanol → 3 H2O + 2 NADP+ + trichloroacetate  (cytosol)
   Genes: CYP3A43 or CYP3A5 or CYP2C18 or CYP1B1 or CYP2C9 or CYP2C8 or CYP1A1 or CYP3A4 or CYP3A7 or CYP2C19 or CYP3A7-CYP3A51P Closed in the default model.

59. MAR07039, EC 2.4.1.17
   trichloroethanol + UDP-glucuronate → H+ + trichloroethanol glucuronide + UDP  (cytosol)
   Genes: UGT2B10 or UGT2A3 or UGT2B28 or UGT3A1 or UGT2B4 or UGT1A6 or UGT3A2 or UGT2B7 or UGT2A1 or UGT2B15 or UGT2B17 or UGT2B11 or UGT1A5 or UGT1A9 or UGT1A1 or UGT1A8 or UGT1A10 or UGT1A3 or UGT1A7 or UGT1A4

60. MAR07040, EC 1.14.14.1
   bromobenzene + H+ + NADPH + O2 → bromobenzene-3,4-oxide + H2O + NADP+  (cytosol)
   Genes: CYP3A43 or CYP3A5 or CYP2C18 or CYP1B1 or CYP2C9 or CYP2C8 or CYP1A1 or CYP3A4 or CYP3A7 or CYP2C19 or CYP3A7-CYP3A51P

61. MAR07042, EC 3.3.2.9
   bromobenzene-3,4-oxide + H2O → bromobenzene-3,4-dihydrodiol  (cytosol)
   Genes: EPHX1

62. MAR07047
   bromobenzene-3,4-dihydrodiol → 4-bromocatechol + 2 H+  (cytosol)

63. MAR07046
   4-bromocatechol → 4-bromo-3,5-cyclohexadiene-1,2-dione + 2 H+  (cytosol)

64. MAR07043
   bromobenzene-3,4-oxide → 4-bromophenol  (cytosol) Closed in the default model.

65. MAR07044, EC 1.14.14.1
   4-bromophenol + H+ + NADPH + O2 → 4-bromophenol-2,3-epoxide + H2O + NADP+  (cytosol)
   Genes: CYP2E1 Closed in the default model.

66. MAR07045
   4-bromophenol-2,3-epoxide → 4-bromocatechol  (cytosol) Closed in the default model.

67. MAR07048, EC 1.14.14.1
   bromobenzene + H+ + NADPH + O2 ⇌ bromobenzene-2,3-oxide + H2O + NADP+  (cytosol)
   Genes: CYP3A43 or CYP3A5 or CYP2C18 or CYP1B1 or CYP2C9 or CYP2C8 or CYP1A1 or CYP3A4 or CYP3A7 or CYP2C19 or CYP3A7-CYP3A51P

68. MAR07049
   2-bromophenol ⇌ bromobenzene-2,3-oxide  (cytosol)

69. MAR07052, EC 1.14.14.1
   7,12-dimethylbenz[a]anthracene + H+ + NADPH + O2 → 1a,11b-dihydro-4,9-dimethylbenz[a]anthra[3,4-b]oxirene + H2O + NADP+  (cytosol)
   Genes: CYP1B1

70. MAR07055, EC 3.3.2.9
   1a,11b-dihydro-4,9-dimethylbenz[a]anthra[3,4-b]oxirene + H2O → trans-3,4-dihydro-3,4-dihydroxy-7,12-dimethylbenz[a]anthracene  (cytosol)
   Genes: EPHX1

71. MAR07056, EC 1.14.14.1
   H+ + NADPH + O2 + trans-3,4-dihydro-3,4-dihydroxy-7,12-dimethylbenz[a]anthracene → (1aalpha,2beta,3alpha,11calpha)-1a,2,3,11c-tetrahydro-6,11-dimethylbenzo[6,7]phenanthro[3,4-b]oxirene-2,3-diol + H2O + NADP+  (cytosol)
   Genes: CYP3A43 or CYP3A5 or CYP2C18 or CYP1B1 or CYP2C9 or CYP2C8 or CYP1A1 or CYP3A4 or CYP3A7 or CYP2C19 or CYP3A7-CYP3A51P

72. MAR07053, EC 1.14.14.1
   7,12-dimethylbenz[a]anthracene + H+ + NADPH + O2 → 7-hydroxymethyl-12-methylbenz[a]anthracene + H2O + NADP+  (cytosol)
   Genes: CYP3A43 or CYP3A5 or CYP2C18 or CYP1B1 or CYP2C9 or CYP2C8 or CYP1A1 or CYP3A4 or CYP3A7 or CYP2C19

73. MAR07057, EC 2.8.2.14
   7-hydroxymethyl-12-methylbenz[a]anthracene + PAPS → 7-hydroxymethyl-12-methylbenz[a]anthracene sulfate + PAP  (cytosol)
   Genes: SULT2A1

74. MAR07054, EC 1.14.14.1
   7,12-dimethylbenz[a]anthracene + H+ + NADPH + O2 → 7,12-dimethylbenz[a]anthracene 5,6-oxide + H2O + NADP+  (cytosol)
   Genes: CYP3A43 or CYP3A5 or CYP2C18 or CYP1B1 or CYP2C9 or CYP2C8 or CYP1A1 or CYP3A4 or CYP3A7 or CYP2C19 or CYP3A7-CYP3A51P

75. MAR07058, EC 3.3.2.9
   7,12-dimethylbenz[a]anthracene 5,6-oxide + H2O → trans-5,6-dihydro-5,6-dihydroxy-7,12-dimethylbenz[a]anthracene  (cytosol)
   Genes: EPHX1

76. MAR07059, EC 1.1.1.146, 1.1.1.184, 1.3.1.20
   4-(n-nitrosomethylamino)-1-(3-pyridyl)-1-butanone + H+ + NADPH → 4-(methylnitrosamino)-1-(3-pyridyl)-1-butanol + NADP+  (cytosol)
   Genes: DHDH or HSD11B1 or AKR1C2 or CBR1 or CBR3 or AKR1C1 or AKR1C3 or AKR1C4

77. MAR07063
   4-(methylnitrosamino)-1-(3-pyridyl)-1-butanol + H+ + NADPH + O2 → 1-(methylnitrosoamino)-4-(3-pyridinyl)-1,4-butanediol + H2O + NADP+  (cytosol)
   Genes: CYP2A13 Closed in the default model.

78. MAR07073
   1-(methylnitrosoamino)-4-(3-pyridinyl)-1,4-butanediol → 5-(3-pyridyl)-2-hydroxytetrahydrofuran + N-nitrosomethanamine  (cytosol) Closed in the default model.

79. MAR07074
   5-(3-pyridyl)-2-hydroxytetrahydrofuran + NADPH + O2 → gamma-hydroxy-3-pyridinebutanoate + H2O + NADP+  (cytosol) Closed in the default model.

80. MAR07064
   4-(methylnitrosamino)-1-(3-pyridyl)-1-butanol + H+ + NADPH + O2 → alpha-[3-[(hydroxymethyl)nitrosoamino]propyl]-3-pyridinemethanol + H2O + NADP+  (cytosol)
   Genes: CYP2A13

81. MAR07077
   alpha-[3-[(hydroxymethyl)nitrosoamino]propyl]-3-pyridinemethanol → alpha-[3-(nitrosoamino)propyl]-3-pyridinemethanol + formaldehyde  (cytosol)

82. MAR07075
   alpha-[3-(nitrosoamino)propyl]-3-pyridinemethanol → 1-(3-pyridinyl)-1,4-butanediol + nitrogen  (cytosol)

83. MAR07076
   1-(3-pyridinyl)-1,4-butanediol + NADPH + O2 → gamma-hydroxy-3-pyridinebutanoate + 2 H+ + H2O + NADP+  (cytosol)

84. MAR07065, EC 2.4.1.17
   4-(methylnitrosamino)-1-(3-pyridyl)-1-butanol + UDP-glucuronate → 4-(methylnitrosamino)-1-(3-pyridyl)-1-butanol glucuronide + UDP  (cytosol)
   Genes: UGT2B10 or UGT2A3 or UGT2B28 or UGT3A1 or UGT2B4 or UGT1A6 or UGT3A2 or UGT2B7 or UGT2A1 or UGT2B15 or UGT2B17 or UGT2B11 or UGT1A5 or UGT1A9 or UGT1A1 or UGT1A8 or UGT1A10 or UGT1A3 or UGT1A7 or UGT1A4

85. MAR07066, EC 2.4.1.17
   4-(methylnitrosamino)-1-(3-pyridyl)-1-butanol + UDP-glucuronate → NNAL-N-glucuronide + UDP  (cytosol)
   Genes: UGT2B10 or UGT2A3 or UGT2B28 or UGT3A1 or UGT2B4 or UGT1A6 or UGT3A2 or UGT2B7 or UGT2A1 or UGT2B15 or UGT2B17 or UGT2B11 or UGT1A5 or UGT1A9 or UGT1A1 or UGT1A8 or UGT1A10 or UGT1A3 or UGT1A7 or UGT1A4

86. MAR07067
   4-(methylnitrosamino)-1-(3-pyridyl)-1-butanol + H+ + NADPH + O2 → 4-(methylnitrosamino)-1-(3-pyridyl-N-oxide)-1-butanol + H2O + NADP+  (cytosol)

87. MAR07060, EC 1.14.14.1
   4-(n-nitrosomethylamino)-1-(3-pyridyl)-1-butanone + H+ + NADPH + O2 → 4-[(hydroxymethyl)nitrosoamino]-1-(3-pyridinyl)-1-butanone + H2O + NADP+  (cytosol)
   Genes: CYP3A43 or CYP3A5 or CYP2C18 or CYP1B1 or CYP2C9 or CYP2C8 or CYP1A1 or CYP3A4 or CYP3A7 or CYP2C19 or CYP3A7-CYP3A51P Closed in the default model.

88. MAR07068
   4-[(hydroxymethyl)nitrosoamino]-1-(3-pyridinyl)-1-butanone → 4-(nitrosoamino)-1-(3-pyridinyl)-1-butanone + formaldehyde  (cytosol) Closed in the default model.

89. MAR07069
   4-(nitrosoamino)-1-(3-pyridinyl)-1-butanone → 4-hydroxy-1-(3-pyridinyl)-1-butanone + nitrogen  (cytosol) Closed in the default model.

90. MAR07070
   4-hydroxy-1-(3-pyridinyl)-1-butanone + NADPH + O2 → 3-succinoylpyridine + H+ + H2O + NADP+  (cytosol) Closed in the default model.

91. MAR07061, EC 1.14.14.1
   4-(n-nitrosomethylamino)-1-(3-pyridyl)-1-butanone + H+ + NADPH + O2 → 4-hydroxy-4-(methylnitrosoamino)-1-(3-pyridinyl)-1-butanone + H2O + NADP+  (cytosol)
   Genes: CYP2D6 or CYP2E1 or CYP2A13 or CYP2A7 or CYP2A6

92. MAR07071
   4-hydroxy-4-(methylnitrosoamino)-1-(3-pyridinyl)-1-butanone → 4-oxo-1-(3-pyridyl)-1-butanone + N-nitrosomethanamine  (cytosol)

93. MAR07072
   4-oxo-1-(3-pyridyl)-1-butanone + H+ + NADPH + O2 → 3-succinoylpyridine + H2O + NADP+  (cytosol)

94. MAR07062
   4-(n-nitrosomethylamino)-1-(3-pyridyl)-1-butanone + H+ + NADPH + O2 → 4-(methylnitrosamino)-1-(1-oxido-3-pyridinyl)-1-butanone + H2O + NADP+  (cytosol)

95. MAR07078, EC 1.14.14.1
   1-nitronaphthalene + 2 H+ + NADPH + O2 → 1-nitronaphthalene-5,6-oxide + H2O + NADP+  (cytosol)
   Genes: CYP3A43 or CYP3A5 or CYP2C18 or CYP1B1 or CYP2C9 or CYP2C8 or CYP1A1 or CYP3A4 or CYP3A7 or CYP2C19 or CYP3A7-CYP3A51P

96. MAR07081, EC 3.3.2.9
   1-nitronaphthalene-5,6-oxide + H2O → 1-nitro-5,6-dihydroxy-dihydronaphthalene  (cytosol)
   Genes: EPHX1

97. MAR07082, EC 1.14.14.1
   1-nitronaphthalene + 2 H+ + NADPH + O2 → 1-nitronaphthalene-7,8-oxide + H2O + NADP+  (cytosol)
   Genes: CYP3A43 or CYP3A5 or CYP2C18 or CYP1B1 or CYP2C9 or CYP2C8 or CYP1A1 or CYP3A4 or CYP3A7 or CYP2C19 or CYP3A7-CYP3A51P

98. MAR07085
   1-nitronaphthalene + 3 H+ → 1-nitrosonaphthalene + H2O  (cytosol)

99. MAR07086
   1-nitrosonaphthalene + 2 H+ → N-hydroxy-1-aminonaphthalene  (cytosol)

100. MAR07087
   2 H+ + N-hydroxy-1-aminonaphthalene → 1-naphthylamine + H2O  (cytosol)

101. MAR07088, EC 1.14.14.1
   1,1-dichloroethylene + H+ + NADPH + O2 → 2,2-dichloroacetaldehyde + H2O + NADP+  (cytosol)
   Genes: CYP3A43 or CYP3A5 or CYP2C18 or CYP1B1 or CYP2C9 or CYP2C8 or CYP1A1 or CYP3A4 or CYP3A7 or CYP2C19 or CYP3A7-CYP3A51P

102. MAR07090
   2,2-dichloroacetaldehyde + H2O → 2,2-dichloro-1,1-ethanediol  (cytosol)

103. MAR07099, EC 1.14.14.1
   1,2-dibromoethane + NADPH + O2 → 2-bromoacetaldehyde + H2O + hydrobromic acid + NADP+  (cytosol)
   Genes: CYP2E1 Closed in the default model.

104. MAR07688, EC 2.8.2.1
   PAPS + PNP → 4-nitrophenyl-sulfate + H+ + PAP  (cytosol)
   Genes: SULT1A1 or SULT1A2 or SULT1A4 or SULT1A3 Closed in the default model.

105. MAR08032, EC 1.14.13.-
   debrisoquin + H+ + NADPH + O2 → 4-hydroxy-debrisoquine + H2O + NADP+  (cytosol)
   Genes: CYP2C9 or CYP2C19

106. MAR08034, EC 1.14.13.-
   H+ + NADPH + O2 + PNP → 4-nitrocatechol + H2O + NADP+  (cytosol)
   Genes: CYP2E1 Closed in the default model.

107. MAR08036, EC 1.14.15.3
   H+ + lauric acid + NADPH + O2 → 12-hydroxydodecanoic acid + H2O + NADP+  (cytosol)
   Genes: CYP4A22 or CYP4A11 Closed in the default model.

108. MAR08037, EC 1.14.15.3
   H+ + myristic acid + NADPH + O2 → 14-hydroxytetradecanoic acid + H2O + NADP+  (cytosol)
   Genes: CYP4A22 or CYP4A11 Closed in the default model.

109. MAR08038, EC 1.14.15.3
   H+ + NADPH + O2 + palmitate → 16-hydroxyhexadecanoic acid + H2O + NADP+  (cytosol)
   Genes: CYP4A22 or CYP4A11

110. MAR08040, EC 1.14.14.1
   coumarin + H+ + NADPH + O2 → H2O + NADP+ + umbelliferone  (cytosol)
   Genes: CYP2A13 or CYP2A7 or CYP2A6 Closed in the default model.

111. MAR08043, EC 1.14.14.1
   antipyrine + H+ + NADPH + 0.5 O2 → edaravone + methanol + NADP+  (cytosol)
   Genes: CYP2C18

112. MAR08046, EC 1.14.13.-
   H+ + NADPH + O2 + omeprazole → 5-hydroxy-omeprazole + H2O + NADP+  (cytosol)
   Genes: CYP2C19

113. MAR08049, EC 1.14.14.1
   H+ + NADPH + O2 + paclitaxel → 6-hydroxypaclitaxel + H2O + NADP+  (cytosol)
   Genes: CYP2C8 Closed in the default model.

114. MAR08052, EC 1.14.13.-
   H+ + NADPH + O2 + tolbutamide → 4-hydroxy-tolbutamide + H2O + NADP+  (cytosol)
   Genes: CYP2C9

115. MAR08055, EC 1.14.13.32
   H+ + NADPH + nifedipine + O2 → H2O + hydroxy-nifedipine + NADP+  (cytosol)
   Genes: CYP3A4 Closed in the default model.

116. MAR08059, EC 1.14.14.1
   ebastine + H+ + NADPH + O2 → H2O + hydroxylated-ebastine + NADP+  (endoplasmic reticulum)
   Genes: CYP4F12

117. MAR08596, EC 1.14.13.80
   H+ + limonene + NADPH + O2 → (-)-trans-carveol + H2O + NADP+  (cytosol)
   Genes: CYP2C9 or CYP2C19

118. MAR08598
   H+ + limonene + NADPH + O2 → H2O + NADP+ + perillyl alcohol  (cytosol)
   Genes: CYP2C9 or CYP2C19 Closed in the default model.

119. MAR08601
   (+)-alpha-pinene + H+ + NADPH + O2 → alpha-pinene-oxide + H2O + NADP+  (cytosol)
   Genes: CYP2C9 or CYP2C19 Closed in the default model.

120. MAR09569, EC 3.1.3.1, 3.1.3.2, 3.1.3.41
   4-nitrophenyl-phosphate + H2O → Pi + PNP  (extracellular)
   Genes: ALDH3B1 or ACP3 or ACP5 or ACP2 or ACP4 or ACP1 or PXYLP1 or ALPL or ACP6 or ALPP or ALPG or ALPI or ALDH1A3
   Evidence: PMID 11797369, 1730777, 388794 Closed in the default model.

Boundary reactions, extracellular, both ways: lovastatin-hydroxyacid form; pitavastatin-M13.

Genes: CYP3A43, CYP3A5, CYP2C18, CYP1B1, CYP2C9, CYP2C8, CYP1A1, CYP3A4, CYP3A7, CYP2C19, CYP3A7-CYP3A51P, MGST1, GSTO2, GSTP1, MGST2, GSTT2, GSTM1, GSTM5, GSTM3, MGST3, GSTO1, GSTM4, GSTA4, GSTA3, GSTA5, GSTK1, GSTM2, GSTA1, GSTA2, EPHX1, DHDH, AKR1C2, AKR1C1, AKR1C3, AKR1C4, CYP1A2, AKR7A2, AKR7A3, ALDH3B1, ALDH3A1, ALDH3B2, ALDH1A3, ADHFE1, ADH6, ADH1A, ADH7, ADH1B, ADH5, ADH4, ADH1C, UGT2B10, UGT2A3, UGT2B28, UGT3A1, UGT2B4, UGT1A6, UGT3A2, UGT2B7, UGT2A1, UGT2B15, UGT2B17, UGT2B11, UGT1A5, UGT1A9, UGT1A1, UGT1A8, UGT1A10, UGT1A3, UGT1A7, UGT1A4, CYP2E1, SULT2A1, HSD11B1, CBR1, CBR3, CYP2D6, CYP2A13, CYP2A7, CYP2A6, GSTT2B, SULT1A1, SULT1A2, SULT1A4, SULT1A3, CYP4A22, CYP4A11, CYP4F12, ACP3, ACP5, ACP2, ACP4, ACP1, PXYLP1, ALPL, ACP6, ALPP, ALPG, ALPI